Carbon metabolism - Streptomyces leeuwenhoekii
KEGG pathway sle01200
Organism: Streptomyces leeuwenhoekii (Prokaryotes > Bacteria > Actinomycetota > Streptomyces)
Derived from the reference map by orthology, which does not show that the pathway is active here.
Class: Pathway map

Carbon metabolism is the most basic aspect of life. This map presents an overall view of central carbon metabolism, where the number of carbons is shown for each compound denoted by a circle, excluding a cofactor (CoA, CoM, THF, or THMPT) that is replaced by an asterisk. The map contains carbon utilization pathways of glycolysis (map00010), pentose phosphate pathway (map00030), and citrate cycle (map00020), and six known carbon fixation pathways (map00710 and map00720) as well as some pathways of methane metabolism (map00680). The six carbon fixation pathways are: (1) reductive pentose phosphate cycle (Calvin cycle) in plants and cyanobacteria that perform oxygenic photosynthesis, (2) reductive citrate cycle in photosynthetic green sulfur bacteria and some chemolithoautotrophs, (3) 3-hydroxypropionate bi-cycle in photosynthetic green nonsulfur bacteria, two variants of 4-hydroxybutyrate pathways in Crenarchaeota called (4) hydroxypropionate-hydroxybutyrate cycle and (5) dicarboxylate-hydroxybutyrate cycle, and (6) reductive acetyl-CoA pathway in methanogenic bacteria.

## Pentose phosphate pathway (Pentose phosphate cycle) (module M00004, complete in this genome)
(1) beta-D-Glucose 6-phosphate => D-Glucono-1,5-lactone 6-phosphate. beta-D-Glucose 6-phosphate + NADP+ <=> D-Glucono-1,5-lactone 6-phosphate + NADPH + H+ (R02736, EC 1.1.1.363, 1.1.1.49). Catalysed by glucose-6-phosphate 1-dehydrogenase: sle_11620, sle_52050. Alternatively: beta-D-Glucose 6-phosphate + NAD+ <=> D-Glucono-1,5-lactone 6-phosphate + NADH + H+ (R10907, EC 1.1.1.363). Catalysed by glucose-6-phosphate 1-dehydrogenase: sle_11620, sle_52050.
(2) D-Glucono-1,5-lactone 6-phosphate => 6-Phospho-D-gluconate. D-Glucono-1,5-lactone 6-phosphate + H2O <=> 6-Phospho-D-gluconate (R02035, EC 3.1.1.31). Catalysed by 6-phosphogluconolactonase: sle_52030.
(3) 6-Phospho-D-gluconate => D-Ribulose 5-phosphate. 6-Phospho-D-gluconate + NADP+ <=> D-Ribulose 5-phosphate + CO2 + NADPH + H+ (R01528, EC 1.1.1.44). Catalysed by 6-phosphogluconate dehydrogenase: sle_11650, sle_35940. Alternatively: 6-Phospho-D-gluconate + NAD+ <=> D-Ribulose 5-phosphate + CO2 + NADH + H+ (R10221, EC 1.1.1.343). Catalysed by 6-phosphogluconate dehydrogenase: sle_11650, sle_35940.
(4) D-Ribulose 5-phosphate <=> D-Xylulose 5-phosphate (R01529, EC 5.1.3.1). Catalysed by ribulose-phosphate 3-epimerase: sle_56380.
(5) From the product of step 3: D-Ribulose 5-phosphate <=> D-Ribose 5-phosphate. D-Ribose 5-phosphate <=> D-Ribulose 5-phosphate (R01056, EC 5.3.1.6). Catalysed by ribose 5-phosphate isomerase B: sle_46110, sle_58730.
(6) D-Ribose 5-phosphate + D-Xylulose 5-phosphate <=> Sedoheptulose 7-phosphate + D-Glyceraldehyde 3-phosphate. Sedoheptulose 7-phosphate + D-Glyceraldehyde 3-phosphate <=> D-Ribose 5-phosphate + D-Xylulose 5-phosphate (R01641, EC 2.2.1.1). Catalysed by transketolase: sle_09700, sle_09710, sle_11600, sle_12830, sle_52070.
(7) Sedoheptulose 7-phosphate + D-Glyceraldehyde 3-phosphate <=> D-Erythrose 4-phosphate + D-Fructose 6-phosphate (R08575, EC 2.2.1.2). Catalysed by transaldolase: sle_11610, sle_52060.
(8) D-Erythrose 4-phosphate + D-Xylulose 5-phosphate <=> D-Fructose 6-phosphate + D-Glyceraldehyde 3-phosphate. D-Fructose 6-phosphate + D-Glyceraldehyde 3-phosphate <=> D-Erythrose 4-phosphate + D-Xylulose 5-phosphate (R01067, EC 2.2.1.1). Catalysed by transketolase: sle_09700, sle_09710, sle_11600, sle_12830, sle_52070.
(9) D-Fructose 6-phosphate <=> alpha-D-Glucose 6-phosphate. alpha-D-Glucose 6-phosphate <=> D-Fructose 6-phosphate (R13199, EC 5.3.1.9). Catalysed by glucose-6-phosphate isomerase: sle_11640, sle_51990.
(10) alpha-D-Glucose 6-phosphate <=> beta-D-Glucose 6-phosphate (R02739, EC 5.3.1.9). Catalysed by glucose-6-phosphate isomerase: sle_11640, sle_51990.

## Glycolysis (Embden-Meyerhof pathway), glucose => pyruvate (module M00001, complete in this genome)
(1) alpha-D-Glucose => alpha-D-Glucose 6-phosphate. ATP + alpha-D-Glucose <=> ADP + alpha-D-Glucose 6-phosphate (R01786, EC 2.7.1.2). Catalysed by glucokinase: sle_13980, sle_14200, sle_39050, sle_50130, sle_60310. Alternatively: Polyphosphate + alpha-D-Glucose <=> Polyphosphate + alpha-D-Glucose 6-phosphate (R02189, EC 2.7.1.63). Catalysed by polyphosphate glucokinase: sle_26530.
(2) alpha-D-Glucose 6-phosphate <=> D-Fructose 6-phosphate. Reaction R13199 (sle_11640, sle_51990), as in step 9 of module M00004.
(3) D-Fructose 6-phosphate => D-Fructose 1,6-bisphosphate. ATP + D-Fructose 6-phosphate <=> ADP + D-Fructose 1,6-bisphosphate (R00756, EC 2.7.1.11). Catalysed by ATP-dependent phosphofructokinase / diphosphate-dependent phosphofructokinase: sle_22320, sle_58830.
(4) D-Fructose 1,6-bisphosphate <=> Glycerone phosphate + D-Glyceraldehyde 3-phosphate (R01068, EC 4.1.2.13). Catalysed by fructose-bisphosphate aldolase, class II: sle_33810, sle_60620.
(5) Glycerone phosphate <=> D-Glyceraldehyde 3-phosphate. D-Glyceraldehyde 3-phosphate <=> Glycerone phosphate (R01015, EC 5.3.1.1). Catalysed by triosephosphate isomerase (TIM): sle_51950, sle_59930.
(6) D-Glyceraldehyde 3-phosphate <=> 3-Phospho-D-glyceroyl phosphate. D-Glyceraldehyde 3-phosphate + Orthophosphate + NAD+ <=> 3-Phospho-D-glyceroyl phosphate + NADH + H+ (R01061, EC 1.2.1.12). Catalysed by glyceraldehyde 3-phosphate dehydrogenase (phosphorylating): sle_04210, sle_13240, sle_51930.
(7) 3-Phospho-D-glyceroyl phosphate <=> 3-Phospho-D-glycerate. ATP + 3-Phospho-D-glycerate <=> ADP + 3-Phospho-D-glyceroyl phosphate (R01512, EC 2.7.2.3). Catalysed by phosphoglycerate kinase: sle_51940.
(8) 3-Phospho-D-glycerate <=> 2-Phospho-D-glycerate. 2-Phospho-D-glycerate <=> 3-Phospho-D-glycerate (R01518, EC 5.4.2.11). Catalysed by 2,3-bisphosphoglycerate-dependent phosphoglycerate mutase: sle_38540.
(9) 2-Phospho-D-glycerate <=> Phosphoenolpyruvate. 2-Phospho-D-glycerate <=> Phosphoenolpyruvate + H2O (R00658, EC 4.2.1.11). Catalysed by enolase 1/2/3: sle_41810.
(10) Phosphoenolpyruvate => Pyruvate. ATP + Pyruvate <=> ADP + Phosphoenolpyruvate (R00200, EC 2.7.1.40). Catalysed by pyruvate kinase: sle_22350, sle_51250.

## Citrate cycle (TCA cycle, Krebs cycle) (module M00009, complete in this genome)
(1) Acetyl-CoA + Oxaloacetate <=> Citrate. Citrate + CoA <=> Acetyl-CoA + H2O + Oxaloacetate (R00351, EC 2.3.3.1). Catalysed by citrate synthase: sle_39880, sle_45080.
(2) Citrate => Isocitrate. Citrate <=> cis-Aconitate + H2O (R01325, EC 4.2.1.3). Catalysed by aconitate hydratase: sle_17110. Then: Isocitrate <=> cis-Aconitate + H2O (R01900, EC 4.2.1.3). Catalysed by aconitate hydratase: sle_17110. Alternatively: Citrate <=> Isocitrate (R01324, EC 4.2.1.3). Catalysed by aconitate hydratase: sle_17110.
(3) Isocitrate => 2-Oxoglutarate. Isocitrate + NADP+ <=> Oxalosuccinate + NADPH + H+ (R01899, EC 1.1.1.42). Catalysed by isocitrate dehydrogenase: sle_08270. Then: Oxalosuccinate <=> 2-Oxoglutarate + CO2 (R00268, EC 1.1.1.42). Catalysed by isocitrate dehydrogenase: sle_08270. Alternatively: Isocitrate + NADP+ <=> 2-Oxoglutarate + CO2 + NADPH + H+ (R00267, EC 1.1.1.42). Catalysed by isocitrate dehydrogenase: sle_08270.
(4) 2-Oxoglutarate + Enzyme N6-(lipoyl)lysine => [Dihydrolipoyllysine-residue succinyltransferase] S-succinyldihydrolipoyllysine. 2-Oxoglutarate + Thiamin diphosphate <=> 3-Carboxy-1-hydroxypropyl-ThPP + CO2 (R00621, EC 1.2.4.2). Catalysed by multifunctional 2-oxoglutarate metabolism enzyme: sle_24580. Then: 3-Carboxy-1-hydroxypropyl-ThPP + Enzyme N6-(lipoyl)lysine <=> [Dihydrolipoyllysine-residue succinyltransferase] S-succinyldihydrolipoyllysine + Thiamin diphosphate (R03316, EC 1.2.4.2). Catalysed by multifunctional 2-oxoglutarate metabolism enzyme: sle_24580. Alternatively: 2-Oxoglutarate + Enzyme N6-(lipoyl)lysine <=> [Dihydrolipoyllysine-residue succinyltransferase] S-succinyldihydrolipoyllysine + CO2 (R01700, EC 1.2.4.2). Catalysed by multifunctional 2-oxoglutarate metabolism enzyme: sle_24580.
(5) [Dihydrolipoyllysine-residue succinyltransferase] S-succinyldihydrolipoyllysine => Succinyl-CoA + Enzyme N6-(dihydrolipoyl)lysine. Succinyl-CoA + Enzyme N6-(dihydrolipoyl)lysine <=> CoA + [Dihydrolipoyllysine-residue succinyltransferase] S-succinyldihydrolipoyllysine (R02570, EC 2.3.1.61). Catalysed by multifunctional 2-oxoglutarate metabolism enzyme: sle_24580.
(6) Enzyme N6-(dihydrolipoyl)lysine => Enzyme N6-(lipoyl)lysine. Enzyme N6-(dihydrolipoyl)lysine + NAD+ <=> Enzyme N6-(lipoyl)lysine + NADH + H+ (R07618, EC 1.8.1.4). Catalysed by dihydrolipoyl dehydrogenase: sle_15980, sle_49600.
- Alternative to steps 4-5: 2-Oxoglutarate <=> Succinyl-CoA. 2 Reduced ferredoxin + Succinyl-CoA + CO2 + 2 H+ <=> 2 Oxidized ferredoxin + 2-Oxoglutarate + CoA (R01197, EC 1.2.7.11, 1.2.7.3). Catalysed by 2-oxoglutarate/2-oxoacid ferredoxin oxidoreductase subunit alpha: sle_30300; 2-oxoglutarate/2-oxoacid ferredoxin oxidoreductase subunit beta: sle_30310.
(7) Succinyl-CoA <=> Succinate. ATP + Succinate + CoA <=> ADP + Orthophosphate + Succinyl-CoA (R00405, EC 6.2.1.5). Catalysed by succinyl-CoA synthetase alpha subunit: sle_28670; succinyl-CoA synthetase beta subunit: sle_28680.
(8) Succinate <=> Fumarate. Quinone + Succinate <=> Hydroquinone + Fumarate (R02164, EC 1.3.5.1). Catalysed by succinate dehydrogenase flavoprotein subunit: sle_07040, sle_26300, sle_28180; succinate dehydrogenase iron-sulfur subunit: sle_07030, sle_26310, sle_28190; succinate dehydrogenase cytochrome b subunit: sle_07050, sle_28160; succinate dehydrogenase membrane anchor subunit: sle_28170.
(9) Fumarate <=> (S)-Malate. (S)-Malate <=> Fumarate + H2O (R01082, EC 4.2.1.2). Catalysed by fumarate hydratase, class I: sle_26640; fumarate hydratase, class II: sle_26650.
(10) (S)-Malate <=> Oxaloacetate. (S)-Malate + NAD+ <=> Oxaloacetate + NADH + H+ (R00342, EC 1.1.1.37). Catalysed by malate dehydrogenase: sle_28550.

## Glyoxylate cycle (module M00012, complete in this genome)
(1) Acetyl-CoA + Oxaloacetate <=> Citrate. Reaction R00351 (sle_39880, sle_45080), as in step 1 of module M00009.
(2) Citrate => cis-Aconitate. Reaction R01325 (sle_17110), as in step 2 of module M00009.
(3) cis-Aconitate => Isocitrate. Reaction R01900 (sle_17110), as in step 2 of module M00009.
(4) Isocitrate => Glyoxylate. Isocitrate <=> Succinate + Glyoxylate (R00479, EC 4.1.3.1). Catalysed by isocitrate/methylisocitrate lyase: sle_00990.
(5) Acetyl-CoA + Glyoxylate <=> (S)-Malate. (S)-Malate + CoA <=> Acetyl-CoA + H2O + Glyoxylate (R00472, EC 2.3.3.9). Catalysed by malate synthase: sle_14390.
(6) (S)-Malate <=> Oxaloacetate. Reaction R00342 (sle_28550), as in step 10 of module M00009.

## Glycine cleavage system (module M00621, complete in this genome)
(1) Glycine + Lipoylprotein <=> [Protein]-S8-aminomethyldihydrolipoyllysine + CO2 (R03425, EC 1.4.4.2). Catalysed by glycine cleavage system P protein (glycine dehydrogenase): sle_57200.
(2) [Protein]-S8-aminomethyldihydrolipoyllysine + Tetrahydrofolate <=> Dihydrolipoylprotein + 5,10-Methylenetetrahydrofolate + Ammonia (R04125, EC 2.1.2.10). Catalysed by glycine cleavage system T protein (aminomethyltransferase): sle_21840.
(3) Dihydrolipoylprotein => Lipoylprotein. Dihydrolipoylprotein + NAD+ <=> Lipoylprotein + NADH + H+ (R03815, EC 1.8.1.4). Catalysed by dihydrolipoyl dehydrogenase: sle_15980, sle_49600.
(4) From the substrate of step 2: Glycine + Tetrahydrofolate => Ammonia + 5,10-Methylenetetrahydrofolate. Glycine + Tetrahydrofolate + NAD+ <=> 5,10-Methylenetetrahydrofolate + Ammonia + CO2 + NADH + H+ (R01221, EC 1.4.1.27). Catalysed by glycine cleavage system P protein (glycine dehydrogenase): sle_57200; dihydrolipoyl dehydrogenase: sle_15980, sle_49600; glycine cleavage system T protein (aminomethyltransferase): sle_21840; glycine cleavage system H protein: sle_21850.

## Serine biosynthesis, glycerate-3P => serine (module M00020, complete in this genome)
(1) 3-Phospho-D-glycerate => 3-Phosphonooxypyruvate. 3-Phospho-D-glycerate + NAD+ <=> 3-Phosphonooxypyruvate + NADH + H+ (R01513, EC 1.1.1.95). Catalysed by D-3-phosphoglycerate dehydrogenase / 2-oxoglutarate reductase: sle_21440.
(2) 3-Phosphonooxypyruvate => O-Phospho-L-serine. O-Phospho-L-serine + 2-Oxoglutarate <=> 3-Phosphonooxypyruvate + L-Glutamate (R04173, EC 2.6.1.52). Catalysed by phosphoserine aminotransferase: sle_39670.
(3) O-Phospho-L-serine => L-Serine. O-Phospho-L-serine + H2O <=> L-Serine + Orthophosphate (R00582, EC 3.1.3.3). Catalysed by phosphoserine phosphatase: sle_53260.

## Phosphate acetyltransferase-acetate kinase pathway, acetyl-CoA => acetate (module M00579, complete in this genome)
(1) Acetyl-CoA <=> Acetyl phosphate. Acetyl-CoA + Orthophosphate <=> CoA + Acetyl phosphate (R00230, EC 2.3.1.8). Catalysed by phosphate acetyltransferase: sle_22330.
(2) Acetyl phosphate <=> Acetate. ATP + Acetate <=> ADP + Acetyl phosphate (R00315, EC 2.7.2.1). Catalysed by acetate kinase: sle_22340.

## Reductive pentose phosphate cycle (Calvin cycle) (module M00165, partly present)
(1) CO2 + D-Ribulose 1,5-bisphosphate => 3-Phospho-D-glycerate. Reaction R00024. No gene is listed for this step.
(2) 3-Phospho-D-glycerate <=> 3-Phospho-D-glyceroyl phosphate. Reaction R01512 (sle_51940), as in step 7 of module M00001.
(3) 3-Phospho-D-glyceroyl phosphate <=> D-Glyceraldehyde 3-phosphate. Reaction R01061 (sle_04210, sle_13240, sle_51930), as in step 6 of module M00001.
(4) D-Glyceraldehyde 3-phosphate <=> Glycerone phosphate. Reaction R01015 (sle_51950, sle_59930), as in step 5 of module M00001.
(5) D-Glyceraldehyde 3-phosphate + Glycerone phosphate <=> D-Fructose 1,6-bisphosphate. Reaction R01068 (sle_33810, sle_60620), as in step 4 of module M00001.
(6) D-Fructose 1,6-bisphosphate => D-Fructose 6-phosphate. D-Fructose 1,6-bisphosphate + H2O <=> D-Fructose 6-phosphate + Orthophosphate (R00762, EC 3.1.3.11). Catalysed by fructose-1,6-bisphosphatase II: sle_26610.
(7) D-Fructose 6-phosphate + D-Glyceraldehyde 3-phosphate <=> D-Erythrose 4-phosphate + D-Xylulose 5-phosphate. Reaction R01067 (sle_09700, sle_09710, sle_11600, sle_12830, sle_52070), as in step 8 of module M00004.
(8) D-Erythrose 4-phosphate + Glycerone phosphate => Sedoheptulose 1,7-bisphosphate. Sedoheptulose 1,7-bisphosphate <=> Glycerone phosphate + D-Erythrose 4-phosphate (R01829, EC 4.1.2.13). Catalysed by fructose-bisphosphate aldolase, class II: sle_33810, sle_60620.
(9) From the product of step 7: D-Erythrose 4-phosphate + D-Fructose 6-phosphate <=> Sedoheptulose 7-phosphate + D-Glyceraldehyde 3-phosphate. Reaction R08575 (sle_11610, sle_52060), as in step 7 of module M00004.
(10) From the product of step 8: Sedoheptulose 1,7-bisphosphate => Sedoheptulose 7-phosphate. Reaction R01845. No gene is listed for this step.
(11) Sedoheptulose 7-phosphate + D-Glyceraldehyde 3-phosphate <=> D-Ribose 5-phosphate + D-Xylulose 5-phosphate. Reaction R01641 (sle_09700, sle_09710, sle_11600, sle_12830, sle_52070), as in step 6 of module M00004.
(12) D-Ribose 5-phosphate <=> D-Ribulose 5-phosphate. Reaction R01056 (sle_46110, sle_58730), as in step 5 of module M00004.
(13) From the product of step 11: D-Xylulose 5-phosphate <=> D-Ribulose 5-phosphate. Reaction R01529 (sle_56380), as in step 4 of module M00004.
(14) D-Ribulose 5-phosphate => D-Ribulose 1,5-bisphosphate. Reaction R01523. No gene is listed for this step.

## Reductive citrate cycle (Arnon-Buchanan cycle) (module M00173, partly present)
(1) Acetyl-CoA <=> Pyruvate. 2 Reduced ferredoxin + Acetyl-CoA + CO2 + 2 H+ <=> 2 Oxidized ferredoxin + Pyruvate + CoA (R01196, EC 1.2.7.11). Catalysed by 2-oxoglutarate/2-oxoacid ferredoxin oxidoreductase subunit alpha: sle_30300; 2-oxoglutarate/2-oxoacid ferredoxin oxidoreductase subunit beta: sle_30310.
(2) Pyruvate => Phosphoenolpyruvate. ATP + Pyruvate + Orthophosphate <=> AMP + Phosphoenolpyruvate + Diphosphate (R00206, EC 2.7.9.1). Catalysed by pyruvate, orthophosphate dikinase: sle_47250.
(3) Phosphoenolpyruvate => Oxaloacetate. Orthophosphate + Oxaloacetate <=> H2O + Phosphoenolpyruvate + CO2 (R00345, EC 4.1.1.31). Catalysed by phosphoenolpyruvate carboxylase: sle_41520.
(4) Oxaloacetate <=> (S)-Malate. Reaction R00342 (sle_28550), as in step 10 of module M00009.
(5) (S)-Malate <=> Fumarate. Reaction R01082 (sle_26640, sle_26650), as in step 9 of module M00009.
(6) Fumarate <=> Succinate. Reaction R02164 (sle_07040, sle_26300, sle_28180, sle_07030, sle_26310, sle_28190, sle_07050, sle_28160, sle_28170), as in step 8 of module M00009.
(7) Succinate <=> Succinyl-CoA. Reaction R00405 (sle_28670, sle_28680), as in step 7 of module M00009.
(8) Succinyl-CoA <=> 2-Oxoglutarate. Reaction R01197 (sle_30300, sle_30310), as in the alternative to steps 4-5 of module M00009.
(9) 2-Oxoglutarate <=> Isocitrate. Reaction R00267 (sle_08270), as in step 3 of module M00009.
(10) Isocitrate => cis-Aconitate. Reaction R01900 (sle_17110), as in step 2 of module M00009.
(11) cis-Aconitate => Citrate. Reaction R01325 (sle_17110), as in step 2 of module M00009.
(12) Citrate => (3S)-Citryl-CoA. Reaction R01322. No gene is listed for this step.
(13) (3S)-Citryl-CoA => Oxaloacetate + Acetyl-CoA. Reaction R00354. No gene is listed for this step.

## Semi-phosphorylative Entner-Doudoroff pathway, gluconate => glycerate-3P (module M00308, partly present)
(1) D-Gluconic acid => 2-Dehydro-3-deoxy-D-gluconate. Reaction R01538. No gene is listed for this step.
(2) 2-Dehydro-3-deoxy-D-gluconate => 2-Dehydro-3-deoxy-6-phospho-D-gluconate. ATP + 2-Dehydro-3-deoxy-D-gluconate <=> ADP + 2-Dehydro-3-deoxy-6-phospho-D-gluconate (R01541, EC 2.7.1.45). Catalysed by 2-dehydro-3-deoxygluconokinase: sle_27070.
(3) 2-Dehydro-3-deoxy-6-phospho-D-gluconate <=> D-Glyceraldehyde 3-phosphate + Pyruvate (R05605, EC 4.1.2.14). Catalysed by 2-dehydro-3-deoxyphosphogluconate aldolase / (4S)-4-hydroxy-2-oxoglutarate aldolase: sle_48860.
(4) D-Glyceraldehyde 3-phosphate <=> 3-Phospho-D-glyceroyl phosphate. Reaction R01061 (sle_04210, sle_13240, sle_51930), as in step 6 of module M00001.
(5) 3-Phospho-D-glyceroyl phosphate <=> 3-Phospho-D-glycerate. Reaction R01512 (sle_51940), as in step 7 of module M00001.

## Propanoyl-CoA metabolism, propanoyl-CoA => succinyl-CoA (module M00741, partly present)
(1) Propanoyl-CoA => (S)-Methylmalonyl-CoA. ATP + Propanoyl-CoA + HCO3- <=> ADP + Orthophosphate + (S)-Methylmalonyl-CoA (R01859, EC 6.4.1.3). Catalysed by propionyl-CoA carboxylase beta subunit: sle_27500; acetyl-CoA/propionyl-CoA/long-chain acyl-CoA carboxylase, biotin carboxylase, biotin carboxyl carrier protein: sle_27560; acyl-CoA carboxylase epsilon subunit: sle_27510.
(2) (S)-Methylmalonyl-CoA => (R)-Methylmalonyl-CoA. (R)-Methylmalonyl-CoA <=> (S)-Methylmalonyl-CoA (R02765, EC 5.1.99.1). Catalysed by methylmalonyl-CoA/ethylmalonyl-CoA epimerase: sle_22570.
(3) (R)-Methylmalonyl-CoA <=> Succinyl-CoA (R00833, EC 5.4.99.2). Catalysed by methylmalonyl-CoA mutase, N-terminal domain: sle_28060.

## Further reactions
- Acetyl-CoA => Malonyl-CoA. ATP + Acetyl-CoA + HCO3- <=> ADP + Orthophosphate + Malonyl-CoA (R00742, EC 6.4.1.2). Catalysed by acetyl-CoA/propionyl-CoA/long-chain acyl-CoA carboxylase, biotin carboxylase, biotin carboxyl carrier protein: sle_27560.
- 3-Hydroxypropionyl-CoA => Propenoyl-CoA. 3-Hydroxypropionyl-CoA <=> Propenoyl-CoA + H2O (R03045, EC 4.2.1.17). Catalysed by 3-hydroxyacyl-CoA dehydrogenase / enoyl-CoA hydratase / 3-hydroxybutyryl-CoA epimerase: sle_10870, sle_64300.
- 4-Hydroxybutyryl-CoA <=> Crotonoyl-CoA. 4-Hydroxybutyryl-CoA <=> Crotonoyl-CoA + H2O (R10782, EC 4.2.1.120). Catalysed by 4-hydroxybutyryl-CoA dehydratase / vinylacetyl-CoA-Delta-isomerase: sle_61260.
- Crotonoyl-CoA <=> (S)-3-Hydroxybutanoyl-CoA. (S)-3-Hydroxybutanoyl-CoA <=> Crotonoyl-CoA + H2O (R03026, EC 4.2.1.17). Catalysed by 3-hydroxyacyl-CoA dehydrogenase / enoyl-CoA hydratase / 3-hydroxybutyryl-CoA epimerase: sle_10870, sle_64300.
- (S)-3-Hydroxybutanoyl-CoA <=> Acetoacetyl-CoA. (S)-3-Hydroxybutanoyl-CoA + NAD+ <=> Acetoacetyl-CoA + NADH + H+ (R01975, EC 1.1.1.35). Catalysed by 3-hydroxyacyl-CoA dehydrogenase / enoyl-CoA hydratase / 3-hydroxybutyryl-CoA epimerase: sle_10870, sle_64300.
- Acetoacetyl-CoA <=> Acetyl-CoA. 2 Acetyl-CoA <=> CoA + Acetoacetyl-CoA (R00238, EC 2.3.1.9). Catalysed by acetyl-CoA C-acetyltransferase: sle_10880, sle_22560, sle_30990, sle_41950, sle_64310.
- (2S)-Ethylmalonyl-CoA <=> (2R)-Ethylmalonyl-CoA (R09979, EC 5.1.99.1). Catalysed by methylmalonyl-CoA/ethylmalonyl-CoA epimerase: sle_22570.
- (2R)-Ethylmalonyl-CoA <=> (2S)-Methylsuccinyl-CoA (R09292, EC 5.4.99.63). Catalysed by ethylmalonyl-CoA mutase: sle_13030.
- Hydrogen peroxide => Oxygen. 2 Hydrogen peroxide <=> Oxygen + 2 H2O (R00009, EC 1.11.1.6). Catalysed by catalase: sle_14750, sle_25340, sle_65590.
- Glycine => L-Serine. 5,10-Methylenetetrahydrofolate + Glycine + H2O <=> Tetrahydrofolate + L-Serine (R00945, EC 2.1.2.1). Catalysed by glycine hydroxymethyltransferase: sle_21860, sle_22960, sle_28360.
- (S)-Malate <=> Pyruvate. (S)-Malate + NAD+ <=> Pyruvate + CO2 + NADH + H+ (R00214, EC 1.1.1.38). Catalysed by malate dehydrogenase (oxaloacetate-decarboxylating): sle_24740, sle_43230.
- 5,10-Methylenetetrahydromethanopterin => 5-Methyl-5,6,7,8-tetrahydromethanopterin. 5,10-Methylenetetrahydromethanopterin + Reduced coenzyme F420 <=> 5-Methyl-5,6,7,8-tetrahydromethanopterin + Coenzyme F420 (R04464, EC 1.5.98.2). Catalysed by 5,10-methylenetetrahydromethanopterin reductase: sle_06190, sle_10720.
- Acetate => Acetyl-CoA. ATP + Acetate + CoA <=> AMP + Diphosphate + Acetyl-CoA (R00235, EC 6.2.1.1). Catalysed by acetyl-CoA synthetase: sle_14820, sle_32800, sle_45910.
- 10-Formyltetrahydrofolate => 5,10-Methenyltetrahydrofolate. 5,10-Methenyltetrahydrofolate + H2O <=> 10-Formyltetrahydrofolate + H+ (R01655, EC 3.5.4.9). Catalysed by methylenetetrahydrofolate dehydrogenase (NADP+) / methenyltetrahydrofolate cyclohydrolase: sle_28580.
- 5,10-Methenyltetrahydrofolate => 5,10-Methylenetetrahydrofolate. 5,10-Methylenetetrahydrofolate + NADP+ <=> 5,10-Methenyltetrahydrofolate + NADPH (R01220, EC 1.5.1.5). Catalysed by methylenetetrahydrofolate dehydrogenase (NADP+) / methenyltetrahydrofolate cyclohydrolase: sle_28580.
- 5,10-Methylenetetrahydrofolate => 5-Methyltetrahydrofolate. 5-Methyltetrahydrofolate + NAD+ <=> 5,10-Methylenetetrahydrofolate + NADH + H+ (R07168, EC 1.5.1.54). Catalysed by methylenetetrahydrofolate reductase (NADH): sle_50360.
- Propanoyl-CoA => Propenoyl-CoA. Propanoyl-CoA + Oxygen <=> Propenoyl-CoA + Hydrogen peroxide (R12356, EC 1.3.3.6). Catalysed by acyl-CoA oxidase: sle_03510.
- 3-Oxopropanoate => Acetyl-CoA. 3-Oxopropanoate + CoA + NAD+ <=> Acetyl-CoA + CO2 + NADH + H+ (R00705, EC 1.2.1.18, 1.2.1.27). Catalysed by malonate-semialdehyde dehydrogenase (acetylating) / methylmalonate-semialdehyde dehydrogenase: sle_45140.
- 3-Oxopropanoate => Acetyl-CoA. 3-Oxopropanoate + CoA + NADP+ <=> Acetyl-CoA + CO2 + NADPH + H+ (R00706, EC 1.2.1.18). Catalysed by malonate-semialdehyde dehydrogenase (acetylating) / methylmalonate-semialdehyde dehydrogenase: sle_45140.
- D-arabino-Hex-3-ulose 6-phosphate <=> D-Fructose 6-phosphate (R05339, EC 5.3.1.27). Catalysed by 6-phospho-3-hexuloisomerase: sle_59920.
- O-Acetyl-L-serine + Hydrogen sulfide => L-Cysteine. O-Acetyl-L-serine + Hydrogen sulfide <=> L-Cysteine + Acetate (R00897, EC 2.5.1.47). Catalysed by cysteine synthase: sle_60720.
- D-Ribose 5-phosphate <=> 5-Phospho-alpha-D-ribose 1-diphosphate. ATP + D-Ribose 5-phosphate <=> AMP + 5-Phospho-alpha-D-ribose 1-diphosphate (R01049, EC 2.7.6.1). Catalysed by ribose-phosphate pyrophosphokinase: sle_05540, sle_41570.
- (Z)-But-2-ene-1,2,3-tricarboxylate <=> (2S,3R)-3-Hydroxybutane-1,2,3-tricarboxylate. (2S,3R)-3-Hydroxybutane-1,2,3-tricarboxylate <=> (Z)-But-2-ene-1,2,3-tricarboxylate + H2O (R04425, EC 4.2.1.99). Catalysed by aconitate hydratase A / 2-methylisocitrate dehydratase: sle_17110.
- Pyruvate => Acetyl-CoA. Pyruvate + CoA + NAD+ <=> Acetyl-CoA + CO2 + NADH + H+ (R00209, EC 1.2.1.104). Catalysed by pyruvate dehydrogenase E1 component: sle_48240, sle_49570; dihydrolipoyl dehydrogenase: sle_15980, sle_49600; pyruvate dehydrogenase E2 component (dihydrolipoyllysine-residue acetyltransferase): sle_49590.
- Butanoyl-CoA => Crotonoyl-CoA. Butanoyl-CoA + FAD <=> FADH2 + Crotonoyl-CoA (R01175, EC 1.3.3.6). Catalysed by acyl-CoA oxidase: sle_03510.
- Crotonoyl-CoA => Butanoyl-CoA. Butanoyl-CoA + NADP+ <=> Crotonoyl-CoA + NADPH + H+ (R09738, EC 1.3.1.86). Catalysed by crotonyl-CoA reductase: sle_13020.
- (S)-3-Hydroxybutanoyl-CoA <=> Acetoacetyl-CoA. (S)-3-Hydroxybutanoyl-CoA + NADP+ <=> Acetoacetyl-CoA + NADPH + H+ (R01976, EC 1.1.1.157). Catalysed by 3-hydroxybutyryl-CoA dehydrogenase: sle_13000, sle_22700, sle_22900, sle_35400, sle_55240.
- 2-Oxoglutarate => Succinyl-CoA. 2-Oxoglutarate + CoA + NAD+ <=> Succinyl-CoA + CO2 + NADH + H+ (R08549, EC 1.2.1.105). Catalysed by dihydrolipoyl dehydrogenase: sle_15980, sle_49600; multifunctional 2-oxoglutarate metabolism enzyme: sle_24580.
- alpha-D-Glucose 6-phosphate <=> beta-D-Fructose 6-phosphate (R02740, EC 5.3.1.9). Catalysed by glucose-6-phosphate isomerase: sle_11640, sle_51990.
- L-Serine => Ammonia + Pyruvate. L-Serine <=> Pyruvate + Ammonia (R00220, EC 4.3.1.17, 4.3.1.19). Catalysed by L-serine dehydratase: sle_21870; threonine dehydratase: sle_27250, sle_64950.
- D-Gluconic acid => 6-Phospho-D-gluconate. ATP + D-Gluconic acid <=> ADP + 6-Phospho-D-gluconate (R01737, EC 2.7.1.12). Catalysed by gluconokinase: sle_54390.
- Formaldehyde => Formate. S-(Hydroxymethyl)glutathione + NAD+ <=> S-Formylglutathione + NADH + H+ (R06983, EC 1.1.1.284). Catalysed by S-(hydroxymethyl)glutathione dehydrogenase / alcohol dehydrogenase: sle_54110.
- D-Glucono-1,5-lactone => D-Gluconic acid. D-Glucono-1,5-lactone + H2O <=> D-Gluconic acid (R01519, EC 3.1.1.17). Catalysed by gluconolactonase: sle_45020.

## Modules complete in this genome
- Serine biosynthesis, glycerate-3P => serine (M00020)
- Citrate cycle, first carbon oxidation, oxaloacetate => 2-oxoglutarate (M00010)
- Citrate cycle, second carbon oxidation, 2-oxoglutarate => oxaloacetate (M00011)
- Glyoxylate cycle (M00012)
- Glycolysis, core module involving three-carbon compounds (M00002)
- Pentose phosphate pathway (Pentose phosphate cycle) (M00004)
- PRPP biosynthesis, ribose-5P => PRPP (M00005)
- Pentose phosphate pathway, oxidative phase, glucose-6P => ribulose-5P (M00006)
- Glycolysis (Embden-Meyerhof pathway), glucose => pyruvate (M00001)
- Pentose phosphate pathway, non-oxidative phase, fructose-6P => ribose-5P (M00007)
- Citrate cycle (TCA cycle, Krebs cycle) (M00009)
- Glycine cleavage system (M00621)
- Phosphate acetyltransferase-acetate kinase pathway, acetyl-CoA => acetate (M00579)
- CAM (Crassulacean acid metabolism), dark (M00168)
- Pyruvate oxidation, pyruvate => acetyl-CoA (M00307)
